No description (dengxiao01/model_contorl), a genome-scale metabolic model of Burkholderia pseudomallei K96243: subsystems with one or two reactions
The model file names no subsystems; reactions are grouped by the subsystem or pathway that their identifiers have in BiGG, VMH, KEGG or MetaCyc, so a group may be only a fragment of its pathway.

Glutamate metabolism
- L-glutamine + H2O <=> NH4(+) + L-glutamate in the generic compartment 1. mnxr100030 (EC 1.4.1.13, 1.4.1.14, 1.4.7.1, 2.4.2.14, 3.5.1.2, 3.5.1.38, 4.3.3.6, 6.3.4.2, 6.3.5.2, 6.3.5.4, 6.3.5.5, 6.3.5.7), encoded by hisH;BPSL3135.

Glutamate metabolism;Glutathione metabolism
- H(+) + ADP + L-gamma-glutamyl-L-cysteine + phosphate <=> ATP + L-cysteine + L-glutamate in the generic compartment 1. mnxr100074 (EC 6.3.2.2), encoded by BPSL0001.

Tyrosine metabolism
- H(+) + 4-maleylacetoacetate <=> homogentisate + O2 in the generic compartment 1. mnxr100628 (EC 1.13.11.5), encoded by hmgA;BPSL2739.

Citric Acid Cycle
- NADH + H(+) + oxaloacetate <=> (S)-malate + NAD(+) in the generic compartment 1. mnxr101439 (EC 1.1.1.27, 1.1.1.299, 1.1.1.37, 1.1.1.82), encoded by mdh;BPSS1722.

Methylglyoxal Metabolism
- methylglyoxal + phosphate <=> dihydroxyacetone phosphate in the generic compartment 1. mnxr101551 (EC 4.2.3.3), encoded by mgsA;BPSL1168.

Amino acid metabolism: Proline and Arginine metabolism
- N-acetyl-L-glutamate + L-ornithine <=> L-glutamate + N(2)-acetyl-L-ornithine in the generic compartment 1. mnxr102221 (EC 2.3.1.35), encoded by argJ;BPSL3015.

Glycolysis/Gluconeogenesis/Entner-Doudoroff pathway
- (2R)-2-phosphoglycerate <=> (2R)-3-phosphoglycerate in the generic compartment 1. mnxr102547 (EC 5.4.2.1, 5.4.2.11, 5.4.2.12), encoded by gpmA;BPSL0443.

Phenylalanine, tyrosine and tryptophan biosynthesis
- 3-phosphoshikimate + phosphoenolpyruvate <=> 5-O-(1-carboxyvinyl)-3-phosphoshikimate + phosphate in the generic compartment 1. mnxr103226 (EC 2.5.1.19), encoded by aroA;BPSL0683.

Glycine and Serine Metabolism
- pyruvate + NH4(+) <=> D-serine in the generic compartment 1. mnxr104338 (EC 4.3.1.15, 4.3.1.18), encoded by dsdA;BPSS2116.
- (6R)-5,10-methylene-5,6,7,8-tetrahydrofolate + glycine + H2O <=> (6S)-5,6,7,8-tetrahydrofolate + L-serine in the generic compartment 1. mnxr188117 (EC 2.1.2.1), encoded by glyA1;BPSL2758 or glyA2;BPSS0547.

Tetrahydrobiopterin
- (4aS,6R)-4a-hydroxy-L-erythro-5,6,7,8-tetrahydrobiopterin <=> (6R)-L-erythro-6,7-dihydrobiopterin + H2O in the generic compartment 1. mnxr104802 (EC 4.2.1.96), encoded by BPSL3425.

UREA CYCLE
- urea + 2 H(+) + H2O <=> CO2 + 2 NH4(+) in the generic compartment 1. mnxr105153 (EC 3.5.1.5), encoded by ureC;BPSL2659 or ureB;BPSL2658 or ureA;BPSL2657.

Benzoate degradation
- (R)-4-hydroxy-4-methyl-2-oxoglutarate <=> 2 pyruvate in the generic compartment 1. mnxr106336 (EC 4.1.3.17), encoded by BPSL2194.

Butanoate metabolism
- 2 (R)-3-hydroxybutanoate + H(+) <=> (3R)-hydroxybutanoate dimer + H2O in the generic compartment 1. mnxr106357 (EC 3.1.1.22, 3.1.1.75), encoded by BPSL2716.

Cofactor biosynthesis: Thiamine (B1)
- (S)-S-adenosyl-L-methionine + 5-amino-1-(5-phospho-beta-D-ribosyl)imidazole <=> 5'-deoxyadenosine + 4-amino-2-methyl-5-(phosphooxymethyl)pyrimidine + 3 H(+) + formate + CO + L-methionine in the generic compartment 1. mnxr108194 (EC 4.1.99.17), encoded by thiC;BPSL1290.

Lysine biosynthesis
- NADH + (2S,4S)-4-hydroxy-2,3,4,5-tetrahydrodipicolinate + H(+) <=> (S)-2,3,4,5-tetrahydrodipicolinate + NAD(+) + H2O in the generic compartment 1. mnxr108727 (EC 1.17.1.8), encoded by dapB;BPSL2941.

Vitamin B6 metabolism
- 3-amino-2-oxopropyl phosphate + 1-deoxy-D-xylulose 5-phosphate <=> H(+) + pyridoxine 5'-phosphate + phosphate + 2 H2O in the generic compartment 1. mnxr109875 (EC 2.6.99.2), encoded by pdxJ;BPSL2426.

Pentose phosphate pathway
- beta-D-fructose 6-phosphate + D-erythrose 4-phosphate <=> D-sedoheptulose 7-phosphate + D-glyceraldehyde 3-phosphate in the generic compartment 1. mnxr112107 (EC 2.2.1.2), encoded by tal;BPSL1095.

Purine metabolism
- a ribonucleoside + phosphate <=> a ribonucleoside 5'-phosphate + H2O in the generic compartment 1. mnxr115623 (EC 3.1.3.5), encoded by surE;BPSL1502.

Pyruvate metabolism/TCA Reactions
- oxaloacetate + phosphate <=> hydrogencarbonate + phosphoenolpyruvate in the generic compartment 1. mnxr116110 (EC 4.1.1.31), encoded by ppc;BPSL1013.

CDP-diacylglycerol biosynthesis III
- an acyl phosphate + sn-glycerol 3-phosphate <=> a 1-acyl-sn-glycero-3-phosphate + phosphate in the generic compartment 1. mnxr122885 (EC 2.3.1.275), encoded by plsY;BPSL0866.

anhydromuropeptides recycling II
- N-acetyl-beta-D-muramate 6-phosphate + H(+) + ADP <=> 1,6-anhydro-N-acetyl-beta-muramate + ATP + H2O in the generic compartment 1. mnxr126222 (EC 2.7.1.170), encoded by anmK;BPSL2905.

Nitrogen metabolism
- 2 CO2 + NH4(+) <=> 3 H(+) + hydrogencarbonate + cyanate in the generic compartment 1. mnxr138188 (EC 4.2.1.104), encoded by cynS;BPSL2950.

Glutathione metabolism
- H(+) + ADP + L-glutamate + phosphate <=> ATP + 5-oxo-L-proline + 2 H2O in the generic compartment 1. mnxr138674 (EC 3.5.2.9), encoded by pxpA1;BPSL0257 or pxpA2;BPSS0198.

Lipopolysaccharide biosynthesis
- UDP + H(+) + lipid A disaccharide (E. coli) <=> UDP-2-N,3-O-bis[(3R)-3-hydroxytetradecanoyl]-alpha-D-glucosamine + 2-N,3-O-bis[(3R)-3-hydroxytetradecanoyl]-alpha-D-glucosaminyl 1-phosphate in the generic compartment 1. mnxr145456 (EC 2.4.1.182), encoded by lpxB;BPSL2146.
- UDP-3-O-[(3R)-3-hydroxytetradecanoyl]-N-acetyl-alpha-D-glucosamine + H2O <=> UDP-3-O-[(3R)-3-hydroxytetradecanoyl]-alpha-D-glucosamine + acetate in the generic compartment 1. mnxr192046 (EC 3.5.1.108), encoded by lpxC;BPSL3018.

Calvin-Benson-Bassham cycle
- D-ribulose 5-phosphate <=> aldehydo-D-ribose 5-phosphate in the generic compartment 1. mnxr146354 (EC 5.3.1.6, 5.3.1.9), encoded by rpiA;BPSL1871.

Selenoamino acid metabolism
- selenophosphate + 2 H(+) + AMP + phosphate <=> ATP + hydrogenselenide + H2O in the generic compartment 1. mnxr146403 (EC 2.7.9.3), encoded by selD;BPSS0287.

D-Glutamine and D-glutamate metabolism
- H(+) + ADP + UDP-N-acetyl-alpha-D-muramoyl-L-alanyl-D-glutamate + phosphate <=> D-glutamate + ATP + UDP-N-acetyl-alpha-D-muramoyl-L-alanine in the generic compartment 1. mnxr146663 (EC 6.3.2.9), encoded by murD;BPSL3027.

L-carnitine degradation II
- NADH + 3-dehydrocarnitine + H(+) <=> carnitine + NAD(+) in the generic compartment 1. mnxr147646 (EC 1.1.1.108), encoded by lcdH;BPSS0568.

Amino acid metabolism: Lysine biosynthesis
- (2S,4S)-4-hydroxy-2,3,4,5-tetrahydrodipicolinate + H(+) + NADPH <=> (S)-2,3,4,5-tetrahydrodipicolinate + NADP(+) + H2O in the generic compartment 1. mnxr148597 (EC 1.17.1.8), encoded by dapB;BPSL2941.

Lipopolysaccharide Biosynthesis / Recycling
- D-arabinose 5-phosphate + phosphoenolpyruvate + H2O <=> 3-deoxy-alpha-D-manno-2-octulosonate-8-phosphate + phosphate in the generic compartment 1. mnxr152039 (EC 2.5.1.55, 4.1.2.16), encoded by kdsA1;BPSL2271 or kdsA2;BPSL2772.
- ADP-D-glycero-beta-D-manno-heptose <=> ADP-L-glycero-beta-D-manno-heptose in the generic compartment 1. mnxr192676 (EC 5.1.3.20), encoded by hldD;gmhD;BPSL2509.

Biomass and maintenance functions
- H(+) + ADP + phosphate <=> ATP + H2O in the generic compartment 1. mnxr153054 (EC 2.3.1.193, 2.7.1.1, 2.7.1.2, 2.7.11.24, 3.1.3.1, 3.1.3.2, 3.1.3.29, 3.4.21.53, 3.6.1.-, 3.6.1.15, 3.6.1.3, 3.6.1.5, 3.6.1.8, 3.6.2.1, 3.6.3.1, 3.6.3.10, 3.6.3.11, 3.6.3.12, 3.6.3.14, 3.6.3.15, 3.6.3.16, 3.6.3.17, 3.6.3.18, 3.6.3.19, 3.6.3.2, 3.6.3.20, 3.6.3.21, 3.6.3.22, 3.6.3.23, 3.6.3.24, 3.6.3.25, 3.6.3.26, 3.6.3.27, 3.6.3.28, 3.6.3.29, 3.6.3.3, 3.6.3.30, 3.6.3.31, 3.6.3.32, 3.6.3.33, 3.6.3.34, 3.6.3.35, 3.6.3.36, 3.6.3.37, 3.6.3.38, 3.6.3.39, 3.6.3.4, 3.6.3.40, 3.6.3.41, 3.6.3.42, 3.6.3.43, 3.6.3.44, 3.6.3.46, 3.6.3.47, 3.6.3.48, 3.6.3.49, 3.6.3.5, 3.6.3.50, 3.6.3.51, 3.6.3.52, 3.6.3.53, 3.6.3.54, 3.6.3.55, 3.6.3.6, 3.6.3.7, 3.6.3.8, 3.6.3.9, 3.6.4.1, 3.6.4.10, 3.6.4.11, 3.6.4.12, 3.6.4.13, 3.6.4.2, 3.6.4.3, 3.6.4.4, 3.6.4.5, 3.6.4.6, 3.6.4.7, 3.6.4.8, 3.6.4.9, 5.6.1.1, 5.6.1.7, 5.6.1.8, 7.1.2.1, 7.1.2.2, 7.6.2.1, 7.6.2.2), encoded by ruvA;BPSL2898 or ruvB;BPSL2899.

Biosynthesis of steroids
- CTP + H(+) + 2-C-methyl-D-erythritol 4-phosphate <=> diphosphate + 4-CDP-2-C-methyl-D-erythritol in the generic compartment 1. mnxr153215 (EC 2.7.7.60), encoded by ispD;BPSL2099.
- CMP + 2-C-methyl-D-erythritol 2,4-cyclic diphosphate <=> 4-CDP-2-C-methyl-D-erythritol 2-phosphate in the generic compartment 1. mnxr188381 (EC 4.6.1.12), encoded by ispF;mecS;BPSL2098.

Porphyrin and chlorophyll metabolism
- (S)-S-adenosyl-L-methionine + Co-precorrin-5B <=> S-adenosyl-L-homocysteine + Co-precorrin-6A in the generic compartment 1. mnxr153236 (EC 2.1.1.195), encoded by cbiD;BPSL1757.

Thiamine metabolism
- CO2 + 1-deoxy-D-xylulose 5-phosphate <=> H(+) + pyruvate + D-glyceraldehyde 3-phosphate in the generic compartment 1. mnxr153417 (EC 2.2.1.7), encoded by dxs;BPSS1762.

Pantothenate and CoA biosynthesis
- (2S)-2-acetolactate + H(+) + NADPH <=> NADP(+) + (2R)-2,3-dihydroxy-3-methylbutanoate in the generic compartment 1. mnxr173045 (EC 1.1.1.383, 1.1.1.86), encoded by ilvC;BPSL1198.

Folate Metabolism
- (6S)-10-formyltetrahydrofolate + H(+) <=> 5,10-methenyltetrahydrofolate + H2O in the generic compartment 1. mnxr188454 (EC 1.5.1.15, 3.5.4.9), encoded by folD;BPSL2304.
- (6R)-5,10-methylene-5,6,7,8-tetrahydrofolate + NADP(+) <=> 5,10-methenyltetrahydrofolate + NADPH in the generic compartment 1. mnxr188456 (EC 1.5.1.15, 1.5.1.5), encoded by folD;BPSL2304.

TCA cycle;CO2 fixation
- succinyl-CoA + ADP + phosphate <=> succinate + ATP + CoA in the generic compartment 1. mnxr188878 (EC 6.2.1.5), encoded by sucC;BPSL0779.

Cofactor and Prosthetic Group Biosynthesis, Pantothenate and CoA Biosynthesis
- 3'-dephospho-CoA + diphosphate <=> H(+) + (R)-4'-phosphopantetheine + ATP in the generic compartment 1. mnxr190696 (EC 2.7.7.3), encoded by coaD;BPSL0516.

Propanoate metabolism
- 1-aminocyclopropane-1-carboxylate + H2O <=> 2-oxobutanoate + NH4(+) in the generic compartment 1. mnxr95217 (EC 3.5.99.7, 4.1.99.4), encoded by acdS;BPSS1324.

aminophosphonate metabolism
- L-alanine + phosphonoacetaldehyde <=> (2-aminoethyl)phosphonate + pyruvate in the generic compartment 1. mnxr95497 (EC 2.6.1.37), encoded by phnW;BPSS0343.

ROS Detoxification
- 2 H2O2 <=> O2 + 2 H2O in the generic compartment 1. mnxr96455 (EC 1.11.1.21, 1.11.1.6, 1.14.18.1), encoded by katG;BPSL2865.

Nucleotides
- diphosphate + H(+) + dTMP <=> dTTP + H2O in the generic compartment 1. mnxr97809 (EC 3.6.1.-, 3.6.1.19, 3.6.1.23, 3.6.1.55, 3.6.1.8, 3.6.1.9), encoded by BPSL1159.

Glycerophospholipid metabolism
- NADH + H(+) + dihydroxyacetone phosphate <=> sn-glycerol 3-phosphate + NAD(+) in the generic compartment 1. mnxr99876 (EC 1.1.1.8, 1.1.1.94, 1.1.5.3), encoded by gpsA;BPSL0447.